Styrene degradation - Streptococcus suis GZ1 (serotype 2)
KEGG pathway ssw00643
Organism: Streptococcus suis GZ1 (serotype 2) (Prokaryotes > Bacteria > Bacilli > Streptococcus)
Derived from the reference map by orthology, which does not show that the pathway is active here.
Class: Metabolism > Xenobiotics biodegradation and metabolism

Reactions:
Acrylamide => Acrylic acid. Acrylic acid + Ammonia <=> Acrylamide + H2O (R05551, EC 3.5.1.4). Catalysed by amidase: SSGZ1_0279.
2-Phenylacetamide => Phenylacetic acid. 2-Phenylacetamide + H2O <=> Phenylacetic acid + Ammonia (R02540, EC 3.5.1.4). Catalysed by amidase: SSGZ1_0279.
